L-glutamate degradation IX (via 4-aminobutanoate) in an organism or community that the file does not name
Subsystem of GCA_036503815.1 (dienerlab/2026_strain_course), a genome-scale metabolic model of an organism or community that the file does not name. It holds 3 reactions and 4 genes.

1. L-glutamate 1-carboxy-lyase (4-aminobutanoate-forming), EC 4.1.1.15
   H+ + L-Glutamate -> CO2 + GABA  (cytosol)
   Genes: AP027764_1_215 or AP027764_1_2382
   KEGG R00261; MetaNetX MNXR95942

2. L-aspartate 1-carboxy-lyase (beta-alanine-forming), EC 4.1.1.15
   H+ + L-Aspartate -> CO2 + beta-Alanine  (cytosol)
   Genes: AP027764_1_215 or AP027764_1_2382 or AP027764_1_3690
   KEGG R00489; MetaNetX MNXR96077

3. 3-Sulfo-L-alanine carboxy-lyase (taurine-forming), EC 4.1.1.15
   H+ + L-Cysteate -> CO2 + Taurine  (cytosol)
   Genes: AP027764_1_215 or AP027764_1_2382 or AP027764_1_84
   KEGG R01682; MetaNetX MNXR101032